One subsystem of Path2Models BMID000000140470, a genome-scale metabolic model of Shewanella loihica (strain ATCC BAA-1088 / PV-4): 18 reactions and 22 genes.
The model assigns no subsystems; reactions are grouped by the KEGG pathway of their KEGG reaction, so a group may be only a fragment of its pathway. Arrows are two-way because the pipeline did not curate directions.

- CoA + acetoacetyl-CoA(4-) <=> 2 acetyl-CoA(4-) in the intracellular. Acetyl-CoA:acetyl-CoA C-acetyltransferase (EC 2.3.1.16, 2.3.1.9), encoded by Shew_1667 or Shew_2858.
- H(+) + pyruvate + D-glyceraldehyde 3-phosphate <=> CO(2) + 1-deoxy-D-xylulose 5-phosphate(2-) in the intracellular. 1-Deoxy-D-xylulose-5-phosphate pyruvate-lyase (carboxylating) (EC 2.2.1.7), encoded by Shew_2771 or MetaCyc_GHQJ_2861_MONOMER.
- H(+) + NADPH + 1-deoxy-D-xylulose 5-phosphate(2-) <=> 2-C-methyl-D-erythritol 4-phosphate(2-) + NADP(+) in the intracellular. 1-Deoxy-D-xylulose-5-phosphate isomeroreductase (EC 1.1.1.267), encoded by Shew_2629 or MetaCyc_GHQJ_2718_MONOMER.
- H(+) + diphosphate(3-) + 4-CDP-2-C-methyl-D-erythritol(2-) <=> H(+) + 2-C-methyl-D-erythritol 4-phosphate(2-) + CTP(3-) in the intracellular. CTP: 2-C-Methyl-D-erythritol 4-phosphate cytidylyltransferase (EC 2.7.7.60), encoded by Shew_1207 or MetaCyc_GHQJ_1232_MONOMER.
- Dimethylallyl diphosphate + H2O + NADP(+) <=> H(+) + NADPH + 1-hydroxy-2-methyl-2-(E)-butenyl 4-diphosphate in the intracellular. dimethyallyl diphosphate:NADP+ oxidoreductase (EC 1.17.1.2), encoded by Shew_1102 or MetaCyc_GHQJ_1125_MONOMER.
- H(+) + 2-C-methyl-D-erythritol 2,4-cyclic diphosphate(2-) + 2 reduced ferredoxin <=> 2 oxidized ferredoxin + H2O + 1-hydroxy-2-methyl-2-(E)-butenyl 4-diphosphate in the intracellular. (E)-4-hydroxy-3-methylbut-2-en-1-yl-diphosphate:oxidized ferredoxin oxidoreductase (hydrating) (EC 1.17.7.1), encoded by Shew_1290 or MetaCyc_GHQJ_1322_MONOMER.
- Dimethylallyl diphosphate + H2O + NAD(+) <=> H(+) + NADH(2-) + 1-hydroxy-2-methyl-2-(E)-butenyl 4-diphosphate in the intracellular. R08210 (EC 1.17.1.2), encoded by Shew_1102.
- H2O + NADP(+) + Isopentenyl diphosphate <=> H(+) + NADPH + 1-hydroxy-2-methyl-2-(E)-butenyl 4-diphosphate in the intracellular. isopentenyl-diphosphate:NAD(P)+ oxidoreductase (EC 1.17.1.2), encoded by Shew_1102 or MetaCyc_GHQJ_1125_MONOMER.
- H2O + NAD(+) + Isopentenyl diphosphate <=> H(+) + NADH(2-) + 1-hydroxy-2-methyl-2-(E)-butenyl 4-diphosphate in the intracellular. isopentenyl-diphosphate:NAD+ oxidoreductase (EC 1.17.1.2), encoded by Shew_1102.
- H(+) + (2E,6E)-farnesal + NADPH <=> (2E,6E)-farnesol + NADP(+) in the intracellular. 2-trans,6-trans-farnesol:NADP+ 1-oxidoreductase (EC 1.1.1.216), no gene assigned.
- H(+) + 4-CDP-2-C-methyl-D-erythritol 2-phosphate + ADP <=> 4-CDP-2-C-methyl-D-erythritol(2-) + ATP in the intracellular. ATP:4-(Cytidine 5'-diphospho)-2-C-methyl-D-erythritol 2-phosphotransferase (EC 2.7.1.148), encoded by Shew_2915 or MetaCyc_GHQJ_3007_MONOMER.
- 4-CDP-2-C-methyl-D-erythritol 2-phosphate <=> 2-C-methyl-D-erythritol 2,4-cyclic diphosphate(2-) + CMP in the intracellular. 2-Phospho-4-(cytidine 5'-diphospho)-2-C-methyl-D-erythritol CMP-lyase (cyclizing) (EC 4.6.1.12), encoded by Shew_1208 or MetaCyc_GHQJ_1233_MONOMER.
- Dimethylallyl diphosphate <=> Isopentenyl diphosphate in the intracellular. Isopentenyl-diphosphate delta3-delta2-isomerase (EC 5.3.3.2), no gene assigned.
- Dimethylallyl diphosphate + Isopentenyl diphosphate <=> Geranyl diphosphate + diphosphate(3-) in the intracellular. GPPSYN-RXN (EC 2.5.1.1, 2.5.1.10, 2.5.1.29), encoded by Shew_2770.
- Geranyl diphosphate + Isopentenyl diphosphate <=> diphosphate(3-) + Farnesyl diphosphate in the intracellular. Geranyl-diphosphate:isopentenyl-diphosphate geranyltrans-transferase (EC 2.5.1.1, 2.5.1.10, 2.5.1.29), encoded by Shew_2770.
- Farnesyl diphosphate + 8 Isopentenyl diphosphate <=> 8 diphosphate(3-) + Undecaprenyl diphosphate in the intracellular. (2E,6E)-farnesyl-diphosphate:isopentenyl-diphosphate cistransferase (adding 8 isopentenyl units) (EC 2.5.1.31), encoded by Shew_2631 or MetaCyc_GHQJ_1771_MONOMER or MetaCyc_GHQJ_2720_MONOMER.
- Farnesyl diphosphate + 5 Isopentenyl diphosphate <=> 5 diphosphate(3-) + all-trans-Octaprenyl diphosphate in the intracellular. (2E,6E)-farnesyl-diphosphate:isopentenyl-diphosphate farnesyltranstransferase (adding 5 isopentenyl units) (EC 2.5.1.90), encoded by Shew_0868.
- Farnesyl diphosphate + 4 Isopentenyl diphosphate <=> 4 diphosphate(3-) + all-trans-Heptaprenyl diphosphate in the intracellular. (2E,6E)-farnesyl-diphosphate:isopentenyl-diphosphate farnesyltranstransferase (adding 4 isopentenyl units) (EC 2.5.1.30), encoded by MetaCyc_GHQJ_890_MONOMER.

Genes: Shew_1667, Shew_2858, Shew_2771, MetaCyc_GHQJ_2861_MONOMER, Shew_2629, MetaCyc_GHQJ_2718_MONOMER, Shew_1207, MetaCyc_GHQJ_1232_MONOMER, Shew_2915, MetaCyc_GHQJ_3007_MONOMER, Shew_1208, MetaCyc_GHQJ_1233_MONOMER, Shew_1290, MetaCyc_GHQJ_1322_MONOMER, Shew_1102, MetaCyc_GHQJ_1125_MONOMER, Shew_2770, Shew_2631, MetaCyc_GHQJ_1771_MONOMER, MetaCyc_GHQJ_2720_MONOMER, Shew_0868, MetaCyc_GHQJ_890_MONOMER

Subsystem: Terpenoid backbone biosynthesis